Lactobacillus plantarum strain UBA4900 (Tjmoutinho/Lactobacillus): Exchange and demand reactions
Organism: Lactiplantibacillus plantarum
107 reactions.

Boundary reactions, extracellular, both ways: H+; Nitrite; L-methionine R-oxide; Pb; Glycine; L-alanylglycine; ala-L-Thr-L; ala-L-glu-L; Salicin; Cd2+; GLUM; D-Fructose; Glycerol-3-phosphate; H2O; L-Glutamate; Na+; Cu2+; L-Arabinose; D-Mannitol; Cys-Gly; NH3; L-Arginine; Ornithine; Fe2+; Maltose; Nicotinamide ribonucleotide; Glycerol; Gly-Met; Phosphate; L-Methionine; Choline sulfate; Zn2+; Choline; ala-L-asp-L; Sucrose; Dulcose; Gly-Phe; D-Serine; L-Serine; Xylose; Ferrichrome; D-Methionine; N-Acetyl-D-glucosamine; Butyro-betaine; Gly-Cys; Ursin; XAN; Gly-Gln; Allantoin; Riboflavin; Sorbitol; D-Alanine; Galactose; Cytosine; Mg; L-Malate; D-Mannose; Thiamin; L-Lactate; L-Lysine; BET; Gly-Tyr; fe3; Mn2+; Co2+; ARSENOBETAINE; L-Methionine S-oxide; 2-Oxoglutarate; Hg2+; Ala-Leu; gly-asp-L; D-Glucose; Citrate; Succinate; Nitrate; TRHL; D-Ribose; HYXN; crotonobetaine; gly-pro-L; Gly-Leu; BIOT; O2; gly-glu-L; Ala-Gln; Uracil; L-Glutamine; met-L-ala-L; gly-asn-L; K+; Ala-His; CELB; L-Inositol; CO2; PAN; Sulfate; Cl-; Heme; Spermidine; Folate; L-Isoleucine; L-Valine; ocdca; Lanosterol; Menaquinone 7; Ca2+.

Boundary reactions, cytosol, both ways: Biomass.